# Butanoate metabolism - Cycloclasticus sp. PY97N
KEGG pathway cyy00650
Organism: Cycloclasticus sp. PY97N (Prokaryotes > Bacteria > other Gammaproteobacteria > Cycloclasticus)
Projected from a reference pathway through KEGG orthologs, so not all of it need apply to this organism.
Only part of this genome's gene assignments is listed here.
Class: Metabolism > Carbohydrate metabolism

[Reactions]
- Acetyl-CoA <=> Acetoacetyl-CoA. 2 Acetyl-CoA <=> CoA + Acetoacetyl-CoA (R00238, EC 2.3.1.9). Catalysed by acetyl-CoA C-acetyltransferase: CPC19_06440, CPC19_10990.
- Succinate <=> Fumarate. Quinone + Succinate <=> Hydroquinone + Fumarate (R02164, EC 1.3.5.1). Catalysed by succinate dehydrogenase flavoprotein subunit: CPC19_07385; succinate dehydrogenase iron-sulfur subunit: CPC19_07380; succinate dehydrogenase cytochrome b subunit: sdhC (CPC19_07395); succinate dehydrogenase membrane anchor subunit: sdhD (CPC19_07390).
- Pyruvate => (S)-2-Acetolactate. (S)-2-Acetolactate + CO2 <=> 2 Pyruvate (R00226, EC 2.2.1.6). Catalysed by acetolactate synthase I/III small subunit: CPC19_00440.
- Butanal => Butanoyl-CoA. Butanal + CoA + NAD+ <=> Butanoyl-CoA + NADH + H+ (R01172, EC 1.2.1.10, 1.2.1.87). Catalysed by acetaldehyde/propanal dehydrogenase: CPC19_05400, CPC19_10510.
- (R)-3-Hydroxybutanoyl-CoA <=> Crotonoyl-CoA. (R)-3-Hydroxybutanoyl-CoA <=> Crotonoyl-CoA + H2O (R03027, EC 4.2.1.55). Catalysed by 3-hydroxybutyryl-CoA dehydratase: CPC19_06465.
